# Inositol phosphate metabolism - Staphylococcus aureus subsp. aureus VC40
KEGG pathway suv00562
Organism: Staphylococcus aureus subsp. aureus VC40 (Prokaryotes > Bacteria > Bacilli > Staphylococcus)
Projected from a reference pathway through KEGG orthologs, so not all of it need apply to this organism.
Class: Metabolism > Carbohydrate metabolism

Reactions:
  1D-myo-Inositol 3-phosphate => myo-Inositol. 1D-myo-Inositol 3-phosphate + H2O <=> myo-Inositol + Orthophosphate (R01187, EC 3.1.3.25). Catalysed by myo-inositol-1(or 4)-monophosphatase: SAVC_04700, SAVC_10415.
  Inositol 1-phosphate => myo-Inositol. Inositol 1-phosphate + H2O <=> myo-Inositol + Orthophosphate (R01185, EC 3.1.3.25). Catalysed by myo-inositol-1(or 4)-monophosphatase: SAVC_04700, SAVC_10415.
  myo-Inositol 4-phosphate => myo-Inositol. myo-Inositol 4-phosphate + H2O <=> myo-Inositol + Orthophosphate (R01186, EC 3.1.3.25). Catalysed by myo-inositol-1(or 4)-monophosphatase: SAVC_04700, SAVC_10415.

Other genes on the map:
  SAVC_08960: phospholipase
